Reactions with no subsystem in an organism or community that the file does not name (part 5 of 9)
Subsystem of Model Exported from COBRA Toolbox (pwendering/COMMIT), a genome-scale metabolic model of an organism or community that the file does not name. It holds 1659 reactions and 680 genes.

- Nicotinamide adenine dinucleotide phosphate + Pantoate <-> H+ + Nicotinamide adenine dinucleotide phosphate - reduced + 2-Dehydropantoate in the cytosol. MNXR141943_c, encoded by Soil772|Soil772.peg.1976 or Soil772|Soil772.peg.1243.
- H2O + 3-Methyl-2-oxobutanoate + 5,10-methylene-tetrahydromethanopterin <-> 2-Dehydropantoate + tetrahydromethanopterin in the cytosol. MNXR140571_c, encoded by Soil772|Soil772.peg.187.
- H2O + Glycine + 5,10-methylene-tetrahydromethanopterin <-> L-Serine + tetrahydromethanopterin in the cytosol. MNXR141007_c, encoded by Soil772|Soil772.peg.1541.
- Nicotinamide adenine dinucleotide phosphate + L-Serine <-> H+ + 2-Aminomalonate semialdehyde + Nicotinamide adenine dinucleotide phosphate - reduced in the cytosol. MNXR101242_c, encoded by Soil772|Soil772.peg.2351 or Soil772|Soil772.peg.2701.
- Nicotinamide adenine dinucleotide phosphate + D-Serine <-> H+ + 2-Aminomalonate semialdehyde + Nicotinamide adenine dinucleotide phosphate - reduced in the cytosol. MNXR97797_c, encoded by Soil772|Soil772.peg.2351.
- L-Serine + Glyoxylate <-> Glycine + Hydroxypyruvate in the cytosol. MNXR104361_c, no gene assigned.
- Glycine + ATP + gamma Glutamylcysteine -> H+ + Reduced glutathione + ADP + Phosphate in the cytosol. MNXR141837_c, encoded by Soil772|Soil772.peg.1478.
- 2 Reduced glutathione + Nicotinamide adenine dinucleotide <-> H+ + Nicotinamide adenine dinucleotide - reduced + Oxidized glutathione in the cytosol. MNXR100097_c, encoded by Soil772|Soil772.peg.850 or Soil772|Soil772.peg.1770 or Soil772|Soil772.peg.263.
- Glycine + ATP + 5-Phospho-beta-D-ribosylamine -> H+ + N1-(5-Phospho-D-ribosyl)glycinamide + ADP + Phosphate in the cytosol. MNXR103139_c, encoded by Soil772|Soil772.peg.2006.
- 4-Hydroxy-L-threonine <-> Glycine + Glycolaldehyde in the cytosol. MNXR123321_c, encoded by Soil772|Soil772.peg.1565.
- H2O + Glycolaldehyde + Nicotinamide adenine dinucleotide -> 2 H+ + Nicotinamide adenine dinucleotide - reduced + Glycolate in the cytosol. MNXR100060_c, encoded by Soil772|Soil772.peg.2201.
- Glycolate + O2 -> Hydrogen peroxide + Glyoxylate in the cytosol. MNXR100338_c, encoded by Soil772|Soil772.peg.1706.
- H+ + Nicotinamide adenine dinucleotide - reduced + Glyoxylate -> Glycolate + Nicotinamide adenine dinucleotide in the cytosol. MNXR100331_c, encoded by Soil772|Soil772.peg.981.
- Glycolate + Ubiquinone-8 -> Ubiquinol-8 + Glyoxylate in the cytosol. MNXR100339_c, encoded by Soil772|Soil772.peg.1706.
- H+ + Nicotinamide adenine dinucleotide phosphate - reduced + Glyoxylate -> Glycolate + Nicotinamide adenine dinucleotide phosphate in the cytosol. MNXR100332_c, encoded by Soil772|Soil772.peg.981.
- Glycolate + Menaquinone 8 -> Menaquinol 8 + Glyoxylate in the cytosol. MNXR100340_c, encoded by Soil772|Soil772.peg.1608 or Soil772|Soil772.peg.1706.
- (4R)-4-hydroxy-2-oxoglutarate <-> Pyruvate + Glyoxylate in the cytosol. MNXR106545_c, encoded by Soil772|Soil772.peg.181.
- Ubiquinone + H2O + Pyruvate -> CO2 + 2 Ubiquinol + Acetate in the cytosol. MNXR116976_c, encoded by Soil772|Soil772.peg.1977.
- O-Acetyl-L-serine + Hydrogen sulfide <-> Acetate + L-Cysteine in the cytosol. MNXR97007_c, encoded by Soil772|Soil772.peg.473 or Soil772|Soil772.peg.845 or Soil772|Soil772.peg.16.
- L-Cysteine + O Acetyl L homoserine <-> H+ + Acetate + Cystathionine in the cytosol. MNXR134353_c, encoded by Soil772|Soil772.peg.2481.
- O-Acetyl-L-serine + hydrogen sulfide <-> H+ + Acetate + L-Cysteine in the cytosol. MNXR97007_c, encoded by Soil772|Soil772.peg.473 or Soil772|Soil772.peg.845.
- Thiosulfate + O-Acetyl-L-serine <-> H+ + S-Sulfo-L-cysteine + Acetate in the cytosol. MNXR95415_c, encoded by Soil772|Soil772.peg.845.
- O-Acetyl-L-serine + L-Homocysteine <-> H+ + Acetate + L-Cystathionine in the cytosol. MNXR139782_c, encoded by Soil772|Soil772.peg.2395 or Soil772|Soil772.peg.845.
- Acetate + ATP <-> Diphosphate + acetyl AMP in the cytosol. MNXR105307_c, encoded by Soil772|Soil772.peg.2249.
- Coenzyme A + acetyl AMP <-> AMP + Acetyl-CoA in the cytosol. MNXR105304_c, encoded by Soil772|Soil772.peg.2249.
- Acetyl-CoA + L-Homoserine -> Coenzyme A + O Acetyl L homoserine in the cytosol. MNXR100736_c, encoded by Soil772|Soil772.peg.358 or Soil772|Soil772.peg.2480.
- L-Cysteine + O Acetyl L homoserine -> H+ + Acetate + L-Cystathionine in the cytosol. MNXR95637_c, encoded by Soil772|Soil772.peg.2413.
- O Acetyl L homoserine + L-selenocysteine <-> Acetate + L-selenocystathionine in the cytosol. MNXR95265_c, encoded by Soil772|Soil772.peg.2413 or Soil772|Soil772.peg.2481.
- H2O + L-selenocystathionine <-> 2 Ammonium + Pyruvate + seleno-L-homocysteine in the cytosol. MNXR104316_c, encoded by Soil772|Soil772.peg.2413 or Soil772|Soil772.peg.2481.
- L-Alanine + (S)-methylmalonate-semialdehyde <-> (S)-3-amino-2-methylpropanoate + Pyruvate in the cytosol. MNXR108720_c, encoded by Soil772|Soil772.peg.1468.
- 2-Oxoglutarate + (S)-3-amino-2-methylpropanoate <-> 2 L-Glutamate + (S)-methylmalonate-semialdehyde in the cytosol. MNXR108721_c, encoded by Soil772|Soil772.peg.3053 or Soil772|Soil772.peg.1468 or Soil772|Soil772.peg.1237.
- ATP + L-Glutamate -> L-Glutamate 5-phosphate + ADP in the cytosol. MNXR100277_c, encoded by Soil772|Soil772.peg.1121.
- H+ + L-Glutamate 5-phosphate + Nicotinamide adenine dinucleotide phosphate - reduced -> L-Glutamate 5-semialdehyde + Nicotinamide adenine dinucleotide phosphate + Phosphate in the cytosol. MNXR99896_c, encoded by Soil772|Soil772.peg.1120.
- H2O + L-Glutamate 5-semialdehyde + Nicotinamide adenine dinucleotide -> 2 H+ + Nicotinamide adenine dinucleotide - reduced + L-Glutamate in the cytosol. MNXR103352_c, encoded by Soil772|Soil772.peg.2947 or Soil772|Soil772.peg.581.
- H+ + L-Glutamate -> CO2 + 4-Aminobutanoate in the cytosol. MNXR95942_c, encoded by Soil772|Soil772.peg.2349.
- H2O + Nicotinamide adenine dinucleotide + L-Glutamate -> H+ + Nicotinamide adenine dinucleotide - reduced + Ammonium + 2-Oxoglutarate in the cytosol. MNXR100085_c, encoded by Soil772|Soil772.peg.1062.
- Coenzyme A + 2-Oxoglutarate + Nicotinamide adenine dinucleotide -> Nicotinamide adenine dinucleotide - reduced + CO2 + Succinyl-CoA in the cytosol. MNXR95655_c, encoded by Soil772|Soil772.peg.263 or (Soil772|Soil772.peg.1770 and Soil772|Soil772.peg.848) or (Soil772|Soil772.peg.1770 and Soil772|Soil772.peg.848 and Soil772|Soil772.peg.849) or (Soil772|Soil772.peg.848 and Soil772|Soil772.peg.849 and Soil772|Soil772.peg.850).
- L methylmalonyl CoA <-> Succinyl-CoA in the cytosol. MNXR101661_c, encoded by Soil772|Soil772.peg.234 or Soil772|Soil772.peg.231.
- a [2-oxoglutarate dehydrogenase E2 protein] N6-dihydrolipoyl-L-lysine + Succinyl-CoA <-> Coenzyme A + a [2-oxoglutarate dehydrogenase E2 protein] N6-S-succinyldihydrolipoyl-L-lysine in the cytosol. MNXR123108_c, encoded by Soil772|Soil772.peg.849.
- Coenzyme A + Succinic semialdehyde + Nicotinamide adenine dinucleotide phosphate <-> H+ + Nicotinamide adenine dinucleotide phosphate - reduced + Succinyl-CoA in the cytosol. MNXR104542_c, encoded by Soil772|Soil772.peg.1159 or Soil772|Soil772.peg.2201 or Soil772|Soil772.peg.581.
- 2-Oxoglutarate + D-Lysine <-> D-Glutamate + 6-Amino-2-oxohexanoate in the cytosol. MNXR97506_c, no gene assigned.
- ATP + D-Glutamate + UDP-N-acetylmuramoyl-L-alanine -> H+ + ADP + Phosphate + UDP-N-acetylmuramoyl-L-alanyl-D-glutamate in the cytosol. MNXR138900_c, encoded by Soil772|Soil772.peg.2613.
- ATP + Meso-2,6-Diaminoheptanedioate + UDP-N-acetylmuramoyl-L-alanyl-D-glutamate -> H+ + UDP-N-acetylmuramoyl-L-alanyl-D-gamma-glutamyl-meso-2,6-diaminopimelate + ADP + Phosphate in the cytosol. MNXR138890_c, encoded by Soil772|Soil772.peg.1599.
- UDP-N-acetylmuramoyl-L-alanyl-D-gamma-glutamyl-meso-2,6-diaminopimelate + ATP + D-Alanyl-D-alanine -> H+ + UDP-N-acetylmuramoyl-L-alanyl-D-glutamyl-meso-2,6-diaminopimeloyl-D-alanyl-D-alanine + ADP + Phosphate in the cytosol. MNXR109004_c, encoded by Soil772|Soil772.peg.1598.
- UDP-N-acetylmuramoyl-L-alanyl-D-glutamyl-meso-2,6-diaminopimeloyl-D-alanyl-D-alanine + di-trans,octa-cis-undecaprenyl phosphate -> Undecaprenyl-diphospho-N-acetylmuramoyl-L-alanyl-D-glutamyl-meso-2,6-diaminopimeloyl-D-alanyl-D-alanine + UMP in the cytosol. MNXR109725_c, encoded by Soil772|Soil772.peg.1597.
- Undecaprenyl phosphate + UDPMurAcoyl L Ala D gamma Glu L Lys D Ala D Ala <-> MurAcoyl L Ala D gamma Glu L Lys D Ala D Ala diphospho undecaprenol + UMP in the cytosol. MNXR132731_c, encoded by Soil772|Soil772.peg.1597.
- UDPMurAcoyl L Ala D gamma Glu L Lys D Ala D Ala + di-trans,octa-cis-undecaprenyl phosphate <-> MurAcoyl L Ala D gamma Glu L Lys D Ala D Ala diphospho undecaprenol + UMP in the cytosol. MNXR109724_c, encoded by Soil772|Soil772.peg.1597.
- ATP + UMP -> UDP + ADP in the cytosol. MNXR105118_c, encoded by Soil772|Soil772.peg.664 or Soil772|Soil772.peg.1282.
- H2O + UDPglucose <-> UMP + α-D-glucopyranose 1-phosphate in the cytosol. MNXR105070_c, encoded by Soil772|Soil772.peg.1463.
- H+ + UTP + α-D-glucopyranose 1-phosphate <-> Diphosphate + UDPglucose in the cytosol. MNXR140068_c, encoded by Soil772|Soil772.peg.671.
- UDPglucose <-> UDPgalactose in the cytosol. MNXR138907_c, encoded by Soil772|Soil772.peg.1923 or Soil772|Soil772.peg.2406 or Soil772|Soil772.peg.2426.
- H+ + UTP + Alpha-D-Galactose 1-phosphate <-> Diphosphate + UDPgalactose in the cytosol. MNXR138471_c, no gene assigned.
- Alpha-D-Galactose 1-phosphate + UDPglucose <-> D-Glucose 1-phosphate + UDPgalactose in the cytosol. MNXR138916_c, no gene assigned.
- Cellobiose + Phosphate <-> D-Glucose + D-Glucose 1-phosphate in the cytosol. MNXR96591_c, encoded by Soil772|Soil772.peg.2118.
- ATP + D-Glucose -> H+ + D-Glucose 6-phosphate + ADP in the cytosol. MNXR100612_c, encoded by Soil772|Soil772.peg.1857.
- D-Glucose 6-phosphate + Nicotinamide adenine dinucleotide phosphate <-> H+ + 6-phospho-D-glucono-1,5-lactone + Nicotinamide adenine dinucleotide phosphate - reduced in the cytosol. MNXR99907_c, encoded by Soil772|Soil772.peg.2087 or Soil772|Soil772.peg.2325.
- H2O + 6-phospho-D-glucono-1,5-lactone -> H+ + 6-Phospho-D-gluconate in the cytosol. MNXR102539_c, encoded by Soil772|Soil772.peg.2088.
- 6-Phospho-D-gluconate -> H2O + 2-Dehydro-3-deoxy-D-gluconate 6-phosphate in the cytosol. MNXR97898_c, encoded by Soil772|Soil772.peg.2089.
- 2-Dehydro-3-deoxy-D-gluconate 6-phosphate -> Pyruvate + Glyceraldehyde 3-phosphate in the cytosol. MNXR97897_c, encoded by Soil772|Soil772.peg.2090.
- Pyruvate + Taurine <-> L-Alanine + sulfoacetaldehyde in the cytosol. MNXR109738_c, encoded by Soil772|Soil772.peg.3053 or Soil772|Soil772.peg.1468.
- ATP + L-Alanine + UDP-N-acetylmuramate -> H+ + ADP + Phosphate + UDP-N-acetylmuramoyl-L-alanine in the cytosol. MNXR138901_c, encoded by Soil772|Soil772.peg.1594.
- ATP + L-Alanine + UDP MurNAc -> H+ + ADP + Phosphate + UDP-N-acetylmuramoyl-L-alanine in the cytosol. MNXR141984_c, encoded by Soil772|Soil772.peg.1594.
- ATP + L-Alanine + UDP-N-acetyl-α-D-muramate -> H+ + UDP-N-acetyl-alpha-D-muramoyl-L-alanine + ADP + Phosphate in the cytosol. MNXR141024_c, encoded by Soil772|Soil772.peg.1594.
- UDP-N-acetyl-alpha-D-muramoyl-L-alanine + ATP + D-Glutamate -> H+ + ADP + Phosphate + UDP-N-acetyl-alpha-D-muramoyl-L-alanyl-D-glutamate in the cytosol. MNXR105038_c, encoded by Soil772|Soil772.peg.2613.
- ATP + Meso-2,6-Diaminoheptanedioate + UDP-N-acetyl-alpha-D-muramoyl-L-alanyl-D-glutamate -> H+ + UDP-N-acetylmuramoyl-L-alanyl-D-gamma-glutamyl-meso-2,6-diaminopimelate + ADP + Phosphate in the cytosol. MNXR107722_c, encoded by Soil772|Soil772.peg.1599.
- H2O + ATP + UDP-N-acetyl-alpha-D-muramoyl-L-alanyl-L-glutamate <-> Diphosphate + AMP + UDP-N-acetyl-alpha-D-muramoyl-L-alanyl-D-glutamate in the cytosol. R12271_c, encoded by Soil772|Soil772.peg.2612.
- UDP-N-acetyl-alpha-D-muramoyl-L-alanine + ATP + 2 L-Glutamate <-> ADP + Phosphate + UDP-N-acetyl-alpha-D-muramoyl-L-alanyl-L-glutamate in the cytosol. R12272_c, encoded by Soil772|Soil772.peg.2613.
- Putrescine + Pyruvate <-> L-Alanine + 4-Aminobutanal in the cytosol. MNXR111941_c, encoded by Soil772|Soil772.peg.1468.
- H2O + 4-Aminobutanal + Nicotinamide adenine dinucleotide phosphate -> 2 H+ + 4-Aminobutanoate + Nicotinamide adenine dinucleotide phosphate - reduced in the cytosol. MNXR94991_c, encoded by Soil772|Soil772.peg.2201 or Soil772|Soil772.peg.2940.
- 2-Oxoglutarate + Taurine <-> sulfoacetaldehyde + 2 L-Glutamate in the cytosol. MNXR107118_c, encoded by Soil772|Soil772.peg.3053 or Soil772|Soil772.peg.1468 or Soil772|Soil772.peg.1237.
- 3-(Imidazol-4-yl)-2-oxopropyl phosphate + L-Glutamate -> L-Histidinol phosphate + 2-Oxoglutarate in the cytosol. MNXR95852_c, encoded by Soil772|Soil772.peg.959.
- L-Histidinol phosphate + H2O -> L-Histidinol + Phosphate in the cytosol. MNXR100642_c, encoded by Soil772|Soil772.peg.958.
- L-Histidinol + H2O + 2 Nicotinamide adenine dinucleotide -> 3 H+ + 2 Nicotinamide adenine dinucleotide - reduced + L-Histidine in the cytosol. MNXR100587_c, encoded by Soil772|Soil772.peg.960.
- L-Histidine -> Ammonium + Urocanate in the cytosol. MNXR100639_c, encoded by Soil772|Soil772.peg.3003 or Soil772|Soil772.peg.912.
- H2O + Urocanate -> 4-Imidazolone-5-propanoate in the cytosol. MNXR105150_c, encoded by Soil772|Soil772.peg.424.
- H2O + 4-Imidazolone-5-propanoate -> H+ + N-Formimidoyl-L-glutamate in the cytosol. MNXR100896_c, encoded by Soil772|Soil772.peg.1101 or Soil772|Soil772.peg.409.
- H+ + H2O + N-Formimidoyl-L-glutamate -> Formamide + L-Glutamate in the cytosol. MNXR99593_c, no gene assigned.
- Formamide + H2O -> Ammonium + Formate in the cytosol. MNXR99615_c, encoded by Soil772|Soil772.peg.2437.
- Formate + Nicotinamide adenine dinucleotide phosphate <-> CO2 + Nicotinamide adenine dinucleotide phosphate - reduced in the cytosol. MNXR106403_c, encoded by Soil772|Soil772.peg.1838 or Soil772|Soil772.peg.875.
- Formate + Nicotinamide adenine dinucleotide <-> Nicotinamide adenine dinucleotide - reduced + CO2 in the cytosol. MNXR99475_c, encoded by Soil772|Soil772.peg.876 or Soil772|Soil772.peg.2203.
- 2-Oxo-3-hydroxy-4-phosphobutanoate + L-Glutamate <-> 2-Oxoglutarate + O-Phospho-4-hydroxy-L-threonine in the cytosol. MNXR102169_c, encoded by Soil772|Soil772.peg.746.
- H+ + Nicotinamide adenine dinucleotide - reduced + 2-Oxoglutarate + L-Glutamine -> Nicotinamide adenine dinucleotide + 2 L-Glutamate in the cytosol. MNXR100289_c, encoded by Soil772|Soil772.peg.216 or (Soil772|Soil772.peg.216 and Soil772|Soil772.peg.78).
- 2-Oxoglutarate + L-Phenylalanine <-> L-Glutamate + Phenylpyruvate in the cytosol. MNXR138701_c, encoded by Soil772|Soil772.peg.1904 or Soil772|Soil772.peg.1970 or Soil772|Soil772.peg.829.
- 3-Phosphohydroxypyruvate + L-Glutamate -> 2-Oxoglutarate + O-Phospho-L-serine in the cytosol. MNXR103225_c, encoded by Soil772|Soil772.peg.746.
- H+ + 2-Oxoglutarate + L-Glutamine + Nicotinamide adenine dinucleotide phosphate - reduced -> Nicotinamide adenine dinucleotide phosphate + 2 L-Glutamate in the cytosol. MNXR100291_c, encoded by Soil772|Soil772.peg.1838 or Soil772|Soil772.peg.216 or (Soil772|Soil772.peg.1838 and Soil772|Soil772.peg.1840).
- 2-Oxoglutarate + L-Tyrosine <-> 3-(4-Hydroxyphenyl)pyruvate + L-Glutamate in the cytosol. MNXR105000_c, encoded by Soil772|Soil772.peg.1904 or Soil772|Soil772.peg.829.
- 3-(4-Hydroxyphenyl)pyruvate + O2 -> CO2 + Homogentisate in the cytosol. MNXR94843_c, encoded by Soil772|Soil772.peg.3199.
- Homogentisate + O2 -> H+ + 4 Maleylacetoacetate in the cytosol. MNXR100628_c, encoded by Soil772|Soil772.peg.3200.
- 4 Maleylacetoacetate -> 4 Fumarylacetoacetate in the cytosol. MNXR101325_c, encoded by Soil772|Soil772.peg.2390.
- H2O + 4 Fumarylacetoacetate -> H+ + Acetoacetate + Fumarate in the cytosol. MNXR99706_c, no gene assigned.
- H2O + L-Tyrosine + Nicotinamide adenine dinucleotide <-> H+ + Nicotinamide adenine dinucleotide - reduced + 2 Ammonium + 3-(4-Hydroxyphenyl)pyruvate in the cytosol. MNXR113232_c, encoded by Soil772|Soil772.peg.226.
- ATP + L-Cysteine + L-Glutamate -> H+ + ADP + Phosphate + gamma Glutamylcysteine in the cytosol. MNXR141849_c, encoded by Soil772|Soil772.peg.1854.
- ATP + 7,8-dihydropteroate + L-Glutamate -> H+ + 7,8-Dihydrofolate + ADP + Phosphate in the cytosol. MNXR140043_c, encoded by Soil772|Soil772.peg.919.
- ATP + L-Glutamate -> ADP + Phosphate + Tetrahydrofolate in the cytosol. MNXR140051_c, encoded by Soil772|Soil772.peg.919.
- ATP + L-Glutamate -> ADP + Phosphate + a 10-formyltetrahydrofolate in the cytosol. MNXR115890_c, encoded by Soil772|Soil772.peg.919.
- H2O + L-Glutamate + NAD(P)+ <-> H+ + Ammonium + 2-Oxoglutarate + NAD(P)H in the cytosol. MNXR115927_c, encoded by Soil772|Soil772.peg.1062.
- 2 H+ + FMN + NAD(P)H -> Reduced FMN + NAD(P)+ in the cytosol. MNXR115881_c, encoded by Soil772|Soil772.peg.925 or Soil772|Soil772.peg.94.
- (R)-Glycerate + NAD(P)+ <-> H+ + Hydroxypyruvate + NAD(P)H in the cytosol. MNXR115974_c, encoded by Soil772|Soil772.peg.981.
- H+ + NAD(P)H + an electron-transfer quinone -> NAD(P)+ + an electron-transfer quinol in the cytosol. MNXR116093_c, encoded by Soil772|Soil772.peg.852.
- Hydroxymethylglutathione + NAD(P)+ -> H+ + S-Formylglutathione + NAD(P)H in the cytosol. MNXR121649_c, encoded by Soil772|Soil772.peg.2885.
- H+ + L-Aspartate 4-semialdehyde + NAD(P)H -> L-Homoserine + NAD(P)+ in the cytosol. MNXR115966_c, encoded by Soil772|Soil772.peg.1965 or Soil772|Soil772.peg.2482.
- H2O + L 2 Aminoadipate 6 semialdehyde + NAD(P)+ -> 2 H+ + L 2 Aminoadipate + NAD(P)H in the cytosol. MNXR114957_c, encoded by Soil772|Soil772.peg.342.
- H+ + Dihydroxyacetone phosphate + NAD(P)H -> Glycerol 3-phosphate + NAD(P)+ in the cytosol. MNXR115935_c, encoded by Soil772|Soil772.peg.1863.
- 2 D-Glucose 6-phosphate + NAD(P)+ <-> H+ + 6-phospho-D-glucono-1,5-lactone + NAD(P)H in the cytosol. MNXR118956_c, encoded by Soil772|Soil772.peg.2087 or Soil772|Soil772.peg.2325.
- H+ + CDP-4-dehydro-6-deoxy-D-glucose + NAD(P)H -> H2O + CDP-4-dehydro-3,6-dideoxy-alpha-D-glucose + NAD(P)+ in the cytosol. MNXR114951_c, encoded by Soil772|Soil772.peg.2992.
- H2O + CDP-4-dehydro-3,6-dideoxy-alpha-D-glucose + Nicotinamide adenine dinucleotide <-> H+ + Nicotinamide adenine dinucleotide - reduced + CDP-4-dehydro-6-deoxy-D-glucose in the cytosol. MNXR108139_c, encoded by Soil772|Soil772.peg.2992.
- 3 H+ + 2 3 Hydroxyanthranilate + O2 + NAD(P)H -> CO2 + 2 Ammonium + Catechol + NAD(P)+ in the cytosol. MNXR114918_c, encoded by Soil772|Soil772.peg.2985.
- Catechol + O2 -> 2-Hydroxymuconate semialdehyde in the cytosol. MNXR96456_c, no gene assigned.
- 2-Hydroxymuconate semialdehyde + H2O -> 2 H+ + 2-Oxopent-4-enoate + Formate in the cytosol. MNXR125782_c, encoded by Soil772|Soil772.peg.1264.
- H2O + 2-Oxopent-4-enoate -> 4-Hydroxy-2-oxopentanoate in the cytosol. MNXR126136_c, no gene assigned.
- 4-Hydroxy-2-oxopentanoate -> Pyruvate + Acetaldehyde in the cytosol. MNXR100679_c, no gene assigned.
- H2O + Acetyl-CoA + Pyruvate -> H+ + Coenzyme A + (R)-citramalate in the cytosol. MNXR111048_c, encoded by Soil772|Soil772.peg.1969.
- (R)-citramalate <-> H2O + citraconate in the cytosol. MNXR108509_c, encoded by Soil772|Soil772.peg.1972.
- H2O + citraconate -> (2R,3S)-3-methylmalate in the cytosol. MNXR96730_c, encoded by Soil772|Soil772.peg.1972.
- (2R,3S)-3-methylmalate + Nicotinamide adenine dinucleotide -> Nicotinamide adenine dinucleotide - reduced + CO2 + 2-Oxobutanoate in the cytosol. MNXR106779_c, encoded by Soil772|Soil772.peg.1974.
- CO2 + ALCTT <-> 2 Pyruvate in the cytosol. MNXR106335_c, encoded by Soil772|Soil772.peg.1977.
- 2 Ammonium + Chorismate <-> H2O + Pyruvate + 2 3 Hydroxyanthranilate in the cytosol. MNXR95844_c, encoded by Soil772|Soil772.peg.1713 or Soil772|Soil772.peg.1712 or Soil772|Soil772.peg.1741 or Soil772|Soil772.peg.1714.
- H2O + L-Cystathionine <-> 2 Ammonium + Pyruvate + L-Homocysteine in the cytosol. MNXR138161_c, encoded by Soil772|Soil772.peg.2413 or Soil772|Soil772.peg.2481.
- L-Cysteine + L-Homocysteine -> L-Cystathionine + hydrogen sulfide in the cytosol. MNXR140988_c, encoded by Soil772|Soil772.peg.2395.
- O-Phospho-L-serine + hydrogen sulfide -> L-Cysteine + Phosphate in the cytosol. MNXR110957_c, encoded by Soil772|Soil772.peg.845 or Soil772|Soil772.peg.473 or Soil772|Soil772.peg.16.
- D-4'-Phosphopantothenate + L-Cysteine + CTP -> H+ + Diphosphate + CMP + N-((R)-4-Phosphopantothenoyl)-L-cysteine in the cytosol. MNXR103119_c, encoded by Soil772|Soil772.peg.2355.
- H+ + N-((R)-4-Phosphopantothenoyl)-L-cysteine -> CO2 + Pantetheine 4'-phosphate in the cytosol. MNXR138714_c, encoded by Soil772|Soil772.peg.2355.
- H+ + ATP + Pantetheine 4'-phosphate -> Diphosphate + Dephospho-CoA in the cytosol. MNXR138056_c, encoded by Soil772|Soil772.peg.2711.
- ATP + Dephospho-CoA -> H+ + Coenzyme A + ADP in the cytosol. MNXR97762_c, encoded by Soil772|Soil772.peg.1433.
- ATP + Phosphopantetheine <-> Diphosphate + Dephospho-CoA in the cytosol. MNXR141973_c, encoded by Soil772|Soil772.peg.2711.
- H2O + Dephospho-CoA <-> AMP + 4'-phosphopantetheine in the cytosol. MNXR138252_c, encoded by Soil772|Soil772.peg.1463.
- H+ + ATP + 4'-phosphopantetheine -> Diphosphate + Dephospho-CoA in the cytosol. MNXR95892_c, encoded by Soil772|Soil772.peg.2711.
- H+ + N-((R)-4-Phosphopantothenoyl)-L-cysteine -> CO2 + Phosphopantetheine in the cytosol. MNXR141985_c, encoded by Soil772|Soil772.peg.2355 and Soil772|Soil772.peg.2355.
- H+ + N-((R)-4-Phosphopantothenoyl)-L-cysteine -> CO2 + 4'-phosphopantetheine in the cytosol. MNXR103098_c, encoded by Soil772|Soil772.peg.2355.
- H2O + L-Cysteine -> H+ + Ammonium + Pyruvate + Hydrogen sulfide in the cytosol. MNXR96994_c, encoded by Soil772|Soil772.peg.2413.
- Pyruvate + 2 a nucleoside triphosphate <-> Phosphoenolpyruvate + 2 a nucleoside diphosphate in the cytosol. MNXR107441_c, encoded by Soil772|Soil772.peg.2382.
- H+ + GDP + Phosphoenolpyruvate -> Pyruvate + GTP in the cytosol. MNXR100460_c, no gene assigned.
- UDP-N-acetyl-D-glucosamine + Phosphoenolpyruvate -> Phosphate + UDP-N-acetyl-3-O-(1-carboxyvinyl)-D-glucosamine in the cytosol. MNXR138898_c, encoded by Soil772|Soil772.peg.2657.
- H+ + Nicotinamide adenine dinucleotide phosphate - reduced + UDP-N-acetyl-3-O-(1-carboxyvinyl)-D-glucosamine -> Nicotinamide adenine dinucleotide phosphate + UDP-N-acetylmuramate in the cytosol. MNXR138902_c, encoded by Soil772|Soil772.peg.347.
- ATP + L-alanine-D-glutamate-meso-2,6-diaminoheptanedioate + UDP-N-acetylmuramate -> H+ + UDP-N-acetylmuramoyl-L-alanyl-D-gamma-glutamyl-meso-2,6-diaminopimelate + ADP + Phosphate in the cytosol. MNXR136005_c, encoded by Soil772|Soil772.peg.3047.
- ATP + L-alanine-D-glutamate-meso-2,6-diaminoheptanedioate-D-alanine + UDP-N-acetylmuramate -> H+ + ADP + Phosphate + UDP-N-acetylmuramoyl-L-alanyl-D-gamma-glutamyl-meso-2,6-diaminopimelate-D-alanine in the cytosol. MNXR105117_c, encoded by Soil772|Soil772.peg.3047.
- H2O + UDP-N-acetylmuramoyl-L-alanyl-D-gamma-glutamyl-meso-2,6-diaminopimelate-D-alanine -> UDP-N-acetylmuramoyl-L-alanyl-D-gamma-glutamyl-meso-2,6-diaminopimelate + D-Alanine in the cytosol. MNXR136006_c, no gene assigned.
- 2 D-Alanine + ATP -> H+ + D-Alanyl-D-alanine + ADP + Phosphate in the cytosol. MNXR95678_c, encoded by Soil772|Soil772.peg.1593.
- H2O + D-Alanyl-D-alanine -> 2 D-Alanine in the cytosol. MNXR95675_c, encoded by Soil772|Soil772.peg.1726.
- D-Alanine + H2O + an electron-transfer quinone -> 2 Ammonium + Pyruvate + an electron-transfer quinol in the cytosol. MNXR115813_c, encoded by Soil772|Soil772.peg.776 or Soil772|Soil772.peg.1758.
- ITP + Oxaloacetate <-> CO2 + IDP + Phosphoenolpyruvate in the cytosol. MNXR106653_c, encoded by Soil772|Soil772.peg.2457.
- AMP + ITP <-> IDP + ADP in the cytosol. MNXR95453_c, no gene assigned.
- Cytidine + ITP <-> H+ + CMP + IDP in the cytosol. MNXR100885_c, encoded by Soil772|Soil772.peg.664.
- ATP + IDP <-> ITP + ADP in the cytosol. MNXR101941_c, encoded by Soil772|Soil772.peg.700.
- H2O + ITP -> H+ + IDP + Phosphate in the cytosol. MNXR100892_c, encoded by Soil772|Soil772.peg.1797.
- H2O + ITP -> H+ + Diphosphate + IMP in the cytosol. MNXR102056_c, encoded by Soil772|Soil772.peg.1686.
- IMP + H2O -> Inosine + Phosphate in the cytosol. MNXR102030_c, encoded by Soil772|Soil772.peg.484.
- H2O + Inosine -> Hypoxanthine + D-Ribose in the cytosol. MNXR100844_c, encoded by Soil772|Soil772.peg.1672.
- D-Ribose + ATP <-> H+ + ADP + ribose 5 phosphate in the cytosol. MNXR106804_c, encoded by Soil772|Soil772.peg.2267.
- AMP + H2O <-> Adenine + ribose 5 phosphate in the cytosol. MNXR106425_c, encoded by Soil772|Soil772.peg.1808.
- ribose 5 phosphate <-> D-Ribulose 5-phosphate in the cytosol. MNXR106809_c, encoded by Soil772|Soil772.peg.1701.
- D-Ribulose 5-phosphate -> H+ + 3,4-dihydroxy-2-butanone 4-phosphate + Formate in the cytosol. MNXR97178_c, encoded by Soil772|Soil772.peg.1536.
- 3,4-dihydroxy-2-butanone 4-phosphate + 4-(1-D-Ribitylamino)-5-aminouracil -> H+ + 6,7-Dimethyl-8-(1-D-ribityl)lumazine + 2 H2O + Phosphate in the cytosol. MNXR97501_c, encoded by Soil772|Soil772.peg.1534.
- H+ + 2 6,7-Dimethyl-8-(1-D-ribityl)lumazine -> Riboflavin + 4-(1-D-Ribitylamino)-5-aminouracil in the cytosol. MNXR103430_c, encoded by Soil772|Soil772.peg.1537.
- Riboflavin + ATP -> H+ + FMN + ADP in the cytosol. MNXR103429_c, encoded by Soil772|Soil772.peg.1089 or Soil772|Soil772.peg.1858.
- H+ + FMN + ATP -> Diphosphate + Flavin adenine dinucleotide oxidized in the cytosol. MNXR95501_c, encoded by Soil772|Soil772.peg.1089.
- H+ + Nicotinamide adenine dinucleotide - reduced + FMN -> Reduced FMN + Nicotinamide adenine dinucleotide in the cytosol. MNXR99607_c, encoded by Soil772|Soil772.peg.125 or Soil772|Soil772.peg.2150 or Soil772|Soil772.peg.260 or Soil772|Soil772.peg.94.
- Reduced FMN + Nicotinamide adenine dinucleotide phosphate <-> 2 H+ + FMN + Nicotinamide adenine dinucleotide phosphate - reduced in the cytosol. MNXR99597_c, encoded by Soil772|Soil772.peg.925 or Soil772|Soil772.peg.94.
- FMN + H2O -> Riboflavin + Phosphate in the cytosol. MNXR95393_c, encoded by Soil772|Soil772.peg.3080.
- D-Ribulose 5-phosphate <-> D-Xylulose 5-phosphate in the cytosol. MNXR104083_c, encoded by Soil772|Soil772.peg.1748.
- Alpha-D-Ribose 5-phosphate + D-Xylulose 5-phosphate <-> Sedoheptulose 7-phosphate + Glyceraldehyde 3-phosphate in the cytosol. MNXR104868_c, encoded by Soil772|Soil772.peg.2320 or Soil772|Soil772.peg.2387.
- Sedoheptulose 7-phosphate + Glyceraldehyde 3-phosphate <-> D-Erythrose 4-phosphate + D-Fructose 6-phosphate in the cytosol. MNXR138846_c, encoded by Soil772|Soil772.peg.2323.
- L-Glutamine + D-Fructose 6-phosphate -> D-Glucosamine 6-phosphate + L-Glutamate in the cytosol. MNXR138476_c, encoded by Soil772|Soil772.peg.2085 or Soil772|Soil772.peg.2396.
- D-Glucosamine 1-phosphate <-> D-Glucosamine 6-phosphate in the cytosol. MNXR102526_c, encoded by Soil772|Soil772.peg.2321 or Soil772|Soil772.peg.623.
- H2O + D-Glucosamine 6-phosphate -> Ammonium + D-Fructose 6-phosphate in the cytosol. MNXR138459_c, encoded by Soil772|Soil772.peg.2085.
- D-Mannose 6-phosphate <-> D-Fructose 6-phosphate in the cytosol. MNXR138575_c, encoded by Soil772|Soil772.peg.1428.
- ATP + D-Fructose 6-phosphate -> H+ + D-Fructose 1,6-bisphosphate + ADP in the cytosol. MNXR138694_c, encoded by Soil772|Soil772.peg.3045.
- H2O + D-Fructose 1,6-bisphosphate -> Phosphate + D-Fructose 6-phosphate in the cytosol. MNXR138346_c, encoded by Soil772|Soil772.peg.1466 or Soil772|Soil772.peg.2188.
- D-Glucose 6-phosphate <-> D-Fructose 6-phosphate in the cytosol. MNXR138699_c, encoded by Soil772|Soil772.peg.2322.
- D-Xylulose 5-phosphate + D-Erythrose 4-phosphate <-> Glyceraldehyde 3-phosphate + D-Fructose 6-phosphate in the cytosol. MNXR138866_c, encoded by Soil772|Soil772.peg.2320 or Soil772|Soil772.peg.2387.
- Beta D glucose 6 phosphate <-> D-Fructose 6-phosphate in the cytosol. MNXR138461_c, encoded by Soil772|Soil772.peg.2322.
- D-Tagatose 6-phosphate <-> D-Fructose 6-phosphate in the cytosol. R11623_c, encoded by Soil772|Soil772.peg.1738.
- Glyceraldehyde 3-phosphate + Nicotinamide adenine dinucleotide + Phosphate <-> H+ + Nicotinamide adenine dinucleotide - reduced + 3-Phospho-D-glyceroyl phosphate in the cytosol. MNXR100040_c, encoded by Soil772|Soil772.peg.2380.
- 3-Phospho-D-glycerate + ATP <-> 3-Phospho-D-glyceroyl phosphate + ADP in the cytosol. MNXR102538_c, encoded by Soil772|Soil772.peg.2389.
- 3 Phosphoglycerate + ATP <-> 3-Phospho-D-glyceroyl phosphate + ADP in the cytosol. MNXR141087_c, encoded by Soil772|Soil772.peg.2389.
- H2O + 3-Phospho-D-glyceroyl phosphate -> H+ + 3 Phosphoglycerate + Phosphate in the cytosol. MNXR141892_c, encoded by Soil772|Soil772.peg.1388.
- D-Glycerate 2-phosphate <-> 3 Phosphoglycerate in the cytosol. MNXR133115_c, encoded by Soil772|Soil772.peg.2861.
- 3 Phosphoglycerate + Nicotinamide adenine dinucleotide <-> H+ + Nicotinamide adenine dinucleotide - reduced + 3-Phosphohydroxypyruvate in the cytosol. MNXR132639_c, encoded by Soil772|Soil772.peg.1266 or Soil772|Soil772.peg.981.
- H2O + 3-Phosphohydroxypyruvate -> Hydroxypyruvate + Phosphate in the cytosol. MNXR123320_c, encoded by Soil772|Soil772.peg.200.
- H+ + Nicotinamide adenine dinucleotide - reduced + Hydroxypyruvate -> (R)-Glycerate + Nicotinamide adenine dinucleotide in the cytosol. MNXR100325_c, encoded by Soil772|Soil772.peg.981.
- (R)-Glycerate + ATP -> H+ + 3-Phospho-D-glycerate + ADP in the cytosol. MNXR100328_c, encoded by Soil772|Soil772.peg.1491.
- 3-Phospho-D-glycerate + Nicotinamide adenine dinucleotide -> H+ + Nicotinamide adenine dinucleotide - reduced + 3-Phosphohydroxypyruvate in the cytosol. MNXR102527_c, encoded by Soil772|Soil772.peg.1266.
- D-Glycerate 2-phosphate <-> 3-Phospho-D-glycerate in the cytosol. MNXR102547_c, encoded by Soil772|Soil772.peg.1927 or Soil772|Soil772.peg.2861.
- H+ + Hydroxypyruvate + Nicotinamide adenine dinucleotide phosphate - reduced -> (R)-Glycerate + Nicotinamide adenine dinucleotide phosphate in the cytosol. MNXR100336_c, encoded by Soil772|Soil772.peg.981.
- Dihydroxyacetone phosphate <-> Glyceraldehyde 3-phosphate in the cytosol. MNXR104918_c, encoded by Soil772|Soil772.peg.627.
- D-Fructose 1,6-bisphosphate <-> Glyceraldehyde 3-phosphate + Dihydroxyacetone phosphate in the cytosol. MNXR99459_c, encoded by Soil772|Soil772.peg.2384.
- Sedoheptulose 7-phosphate + Glyceraldehyde 3-phosphate <-> D-Xylulose 5-phosphate + ribose 5 phosphate in the cytosol. MNXR107105_c, encoded by Soil772|Soil772.peg.2387 or Soil772|Soil772.peg.2320.
- ATP + ribose 5 phosphate <-> H+ + AMP + 5-Phospho-alpha-D-ribose 1-diphosphate in the cytosol. MNXR106802_c, encoded by Soil772|Soil772.peg.1380.
- Adenine + 5-Phospho-alpha-D-ribose 1-diphosphate -> Diphosphate + AMP in the cytosol. MNXR95482_c, encoded by Soil772|Soil772.peg.2571.
- ATP + 5-Phospho-alpha-D-ribose 1-diphosphate -> Diphosphate + 1-(5-Phosphoribosyl)-ATP in the cytosol. MNXR96132_c, encoded by Soil772|Soil772.peg.961.
- 1-(5-Phosphoribosyl)-ATP + H2O -> H+ + Diphosphate + 1-(5-Phosphoribosyl)-AMP in the cytosol. MNXR103155_c, encoded by Soil772|Soil772.peg.954.
- 1-(5-Phosphoribosyl)-AMP + H2O -> 1-(5-Phosphoribosyl)-5-[(5-phosphoribosylamino)methylideneamino]imidazole-4-carboxamide in the cytosol. MNXR103154_c, encoded by Soil772|Soil772.peg.954.
- 1-(5-Phosphoribosyl)-5-[(5-phosphoribosylamino)methylideneamino]imidazole-4-carboxamide -> 5-[(5-phospho-1-deoxyribulos-1-ylamino)methylideneamino]-1-(5-phosphoribosyl)imidazole-4-carboxamide in the cytosol. MNXR103169_c, encoded by Soil772|Soil772.peg.956.
- 5-[(5-phospho-1-deoxyribulos-1-ylamino)methylideneamino]-1-(5-phosphoribosyl)imidazole-4-carboxamide + L-Glutamine -> H+ + D-erythro-1-(Imidazol-4-yl)glycerol 3-phosphate + 5-Amino-1-(5-Phospho-D-ribosyl)imidazole-4-carboxamide + L-Glutamate in the cytosol. MNXR100811_c, encoded by Soil772|Soil772.peg.955 and Soil772|Soil772.peg.957.
- D-erythro-1-(Imidazol-4-yl)glycerol 3-phosphate -> 3-(Imidazol-4-yl)-2-oxopropyl phosphate + H2O in the cytosol. MNXR100813_c, encoded by Soil772|Soil772.peg.958.
- 2-Oxoglutarate + L-Lysine <-> L-Glutamate + L 2 Aminoadipate 6 semialdehyde in the cytosol. MNXR106540_c, encoded by Soil772|Soil772.peg.1261.
- Beta-Alanine + 2-Oxoglutarate <-> 3-oxopropanoate + L-Glutamate in the cytosol. MNXR95862_c, encoded by Soil772|Soil772.peg.1237.
- H+ + 3-oxopropanoate + Nicotinamide adenine dinucleotide phosphate - reduced -> Nicotinamide adenine dinucleotide phosphate + 3-hydroxypropanoate in the cytosol. MNXR101737_c, encoded by Soil772|Soil772.peg.3021.
- Coenzyme A + ATP + 3-hydroxypropanoate -> Diphosphate + 3 Hydroxypropanoyl CoA + AMP in the cytosol. MNXR112719_c, encoded by Soil772|Soil772.peg.2249 or Soil772|Soil772.peg.805.
- 3 Hydroxypropanoyl CoA <-> H2O + Acrylyl CoA in the cytosol. MNXR100691_c, encoded by Soil772|Soil772.peg.698 or Soil772|Soil772.peg.202 or Soil772|Soil772.peg.197 or Soil772|Soil772.peg.526.
- H+ + Nicotinamide adenine dinucleotide phosphate - reduced + Acrylyl CoA -> Nicotinamide adenine dinucleotide phosphate + Propanoyl-CoA in the cytosol. MNXR102415_c, encoded by Soil772|Soil772.peg.852.
- Coenzyme A + 3-oxopropanoate + Nicotinamide adenine dinucleotide -> Nicotinamide adenine dinucleotide - reduced + CO2 + Acetyl-CoA in the cytosol. MNXR101665_c, encoded by Soil772|Soil772.peg.1159.
- Acetyl-CoA -> H+ + Coenzyme A in the cytosol. MNXR108806_c, encoded by Soil772|Soil772.peg.1056.
- H2O + Acetyl-CoA -> H+ + Coenzyme A + Acetate in the cytosol. MNXR95363_c, encoded by Soil772|Soil772.peg.584.
- Acetyl-CoA + a [protein]-L-cysteine <-> Coenzyme A + a [protein] S-acetyl-L-cysteine in the cytosol. RXN-20154_c, encoded by Soil772|Soil772.peg.697 or Soil772|Soil772.peg.222.
- Acetyl-CoA -> Malonyl-CoA in the cytosol. MNXR123189_c, encoded by Soil772|Soil772.peg.972 or Soil772|Soil772.peg.1299.
- H+ + Malonyl-CoA + Myristoyl ACP <-> Coenzyme A + CO2 + 3-Oxohexadecanoyl-[acyl-carrier protein] in the cytosol. MNXR122927_c, encoded by Soil772|Soil772.peg.1236 or Soil772|Soil772.peg.890 or Soil772|Soil772.peg.894.
- H+ + 3-Oxohexadecanoyl-[acyl-carrier protein] + Nicotinamide adenine dinucleotide phosphate - reduced -> a (3R)-3-hydroxyhexadecanoyl-[acp] + Nicotinamide adenine dinucleotide phosphate in the cytosol. MNXR122852_c, encoded by Soil772|Soil772.peg.344 or Soil772|Soil772.peg.130 or Soil772|Soil772.peg.1099 or Soil772|Soil772.peg.892.
- a (3R)-3-hydroxyhexadecanoyl-[acp] -> H2O + Trans-Hexadec-2-enoyl-[acyl-carrier protein] in the cytosol. MNXR115600_c, encoded by Soil772|Soil772.peg.8 or Soil772|Soil772.peg.1290.